model_EMatrix_LB_no_low (opencobra/cobratoolbox): Reactions with no subsystem (part 17 of 85)
Organism: an organism or community that the file does not name
12155 reactions.

2708. tl_elo_b0912_1_rib1
   93 EF-G.GTP + 3 EF-Tu.GTP.ala1-tRNA + 4 EF-Tu.GTP.ala2-tRNA + 7 EF-Tu.GTP.arg1-tRNA + EF-Tu.GTP.argU-tRNA + 2 EF-Tu.GTP.asn1-tRNA + 3 EF-Tu.GTP.asp1-tRNA + 2 EF-Tu.GTP.gln1-tRNA + EF-Tu.GTP.gln2-tRNA + 10 EF-Tu.GTP.glu1-tRNA + 6 EF-Tu.GTP.gly1-tRNA + 2 EF-Tu.GTP.glyT-tRNA + 4 EF-Tu.GTP.hisR-tRNA + 4 EF-Tu.GTP.ile1-tRNA + EF-Tu.GTP.ile2-tRNA + 3 EF-Tu.GTP.leu1-tRNA + 2 EF-Tu.GTP.leu2-tRNA + 2 EF-Tu.GTP.leuU-tRNA + 8 EF-Tu.GTP.lys1-tRNA + 2 EF-Tu.GTP.met1-tRNA + 3 EF-Tu.GTP.phe1-tRNA + EF-Tu.GTP.pro1-tRNA + 2 EF-Tu.GTP.pro2-tRNA + EF-Tu.GTP.proL-tRNA + EF-Tu.GTP.proM-tRNA + EF-Tu.GTP.ser2-tRNA + 2 EF-Tu.GTP.ser3-tRNA + EF-Tu.GTP.serT-tRNA + EF-Tu.GTP.serV-tRNA + 3 EF-Tu.GTP.thr1-tRNA + 2 EF-Tu.GTP.thr2-tRNA + EF-Tu.GTP.thr3-tRNA + 3 EF-Tu.GTP.tyr1-tRNA + 2 EF-Tu.GTP.val1-tRNA + 2 EF-Tu.GTP.val3-tRNA + 465 mg2 + rib_ini_b0912_1 -> rib_70_elo1_b0912_1_cplx

2709. tl_elo_b0912_1_rib2
   92 H2O + rib_70_elo1_b0912_1_cplx -> 92 EF-G.GDP + 92 EF-Tu.GDP + 3 ala1_tRNA + 4 ala2_tRNA + 7 arg1_tRNA + argU_tRNA + 2 asn1_tRNA + 3 asp1_tRNA + fmet_tRNA + 2 gln1_tRNA + gln2_tRNA + 10 glu1_tRNA + 5 gly1_tRNA + 2 glyT_tRNA + 184 H+ + 4 hisR_tRNA + 4 ile1_tRNA + ile2_tRNA + 3 leu1_tRNA + 2 leu2_tRNA + 2 leuU_tRNA + 8 lys1_tRNA + 2 met1_tRNA + 465 mg2 + 3 phe1_tRNA + 184 Phosphate + pro1_tRNA + 2 pro2_tRNA + proL_tRNA + proM_tRNA + rib_70_elo2_b0912_1_cplx + ser2_tRNA + 2 ser3_tRNA + serT_tRNA + serV_tRNA + 3 thr1_tRNA + 2 thr2_tRNA + thr3_tRNA + 3 tyr1_tRNA + 2 val1_tRNA + 2 val3_tRNA

2710. tl_elo_b0912_2_rib1
   186 EF-G.GTP + 6 EF-Tu.GTP.ala1-tRNA + 8 EF-Tu.GTP.ala2-tRNA + 14 EF-Tu.GTP.arg1-tRNA + 2 EF-Tu.GTP.argU-tRNA + 4 EF-Tu.GTP.asn1-tRNA + 6 EF-Tu.GTP.asp1-tRNA + 4 EF-Tu.GTP.gln1-tRNA + 2 EF-Tu.GTP.gln2-tRNA + 20 EF-Tu.GTP.glu1-tRNA + 12 EF-Tu.GTP.gly1-tRNA + 4 EF-Tu.GTP.glyT-tRNA + 8 EF-Tu.GTP.hisR-tRNA + 8 EF-Tu.GTP.ile1-tRNA + 2 EF-Tu.GTP.ile2-tRNA + 6 EF-Tu.GTP.leu1-tRNA + 4 EF-Tu.GTP.leu2-tRNA + 4 EF-Tu.GTP.leuU-tRNA + 16 EF-Tu.GTP.lys1-tRNA + 4 EF-Tu.GTP.met1-tRNA + 6 EF-Tu.GTP.phe1-tRNA + 2 EF-Tu.GTP.pro1-tRNA + 4 EF-Tu.GTP.pro2-tRNA + 2 EF-Tu.GTP.proL-tRNA + 2 EF-Tu.GTP.proM-tRNA + 2 EF-Tu.GTP.ser2-tRNA + 4 EF-Tu.GTP.ser3-tRNA + 2 EF-Tu.GTP.serT-tRNA + 2 EF-Tu.GTP.serV-tRNA + 6 EF-Tu.GTP.thr1-tRNA + 4 EF-Tu.GTP.thr2-tRNA + 2 EF-Tu.GTP.thr3-tRNA + 6 EF-Tu.GTP.tyr1-tRNA + 4 EF-Tu.GTP.val1-tRNA + 4 EF-Tu.GTP.val3-tRNA + 930 mg2 + rib_ini_b0912_2 -> rib_70_elo1_b0912_2_cplx

2711. tl_elo_b0912_2_rib2
   184 H2O + rib_70_elo1_b0912_2_cplx -> 184 EF-G.GDP + 184 EF-Tu.GDP + 6 ala1_tRNA + 8 ala2_tRNA + 14 arg1_tRNA + 2 argU_tRNA + 4 asn1_tRNA + 6 asp1_tRNA + 2 fmet_tRNA + 4 gln1_tRNA + 2 gln2_tRNA + 20 glu1_tRNA + 10 gly1_tRNA + 4 glyT_tRNA + 368 H+ + 8 hisR_tRNA + 8 ile1_tRNA + 2 ile2_tRNA + 6 leu1_tRNA + 4 leu2_tRNA + 4 leuU_tRNA + 16 lys1_tRNA + 4 met1_tRNA + 930 mg2 + 6 phe1_tRNA + 368 Phosphate + 2 pro1_tRNA + 4 pro2_tRNA + 2 proL_tRNA + 2 proM_tRNA + rib_70_elo2_b0912_2_cplx + 2 ser2_tRNA + 4 ser3_tRNA + 2 serT_tRNA + 2 serV_tRNA + 6 thr1_tRNA + 4 thr2_tRNA + 2 thr3_tRNA + 6 tyr1_tRNA + 4 val1_tRNA + 4 val3_tRNA

2712. tl_elo_b0912_5_rib1
   465 EF-G.GTP + 15 EF-Tu.GTP.ala1-tRNA + 20 EF-Tu.GTP.ala2-tRNA + 35 EF-Tu.GTP.arg1-tRNA + 5 EF-Tu.GTP.argU-tRNA + 10 EF-Tu.GTP.asn1-tRNA + 15 EF-Tu.GTP.asp1-tRNA + 10 EF-Tu.GTP.gln1-tRNA + 5 EF-Tu.GTP.gln2-tRNA + 50 EF-Tu.GTP.glu1-tRNA + 30 EF-Tu.GTP.gly1-tRNA + 10 EF-Tu.GTP.glyT-tRNA + 20 EF-Tu.GTP.hisR-tRNA + 20 EF-Tu.GTP.ile1-tRNA + 5 EF-Tu.GTP.ile2-tRNA + 15 EF-Tu.GTP.leu1-tRNA + 10 EF-Tu.GTP.leu2-tRNA + 10 EF-Tu.GTP.leuU-tRNA + 40 EF-Tu.GTP.lys1-tRNA + 10 EF-Tu.GTP.met1-tRNA + 15 EF-Tu.GTP.phe1-tRNA + 5 EF-Tu.GTP.pro1-tRNA + 10 EF-Tu.GTP.pro2-tRNA + 5 EF-Tu.GTP.proL-tRNA + 5 EF-Tu.GTP.proM-tRNA + 5 EF-Tu.GTP.ser2-tRNA + 10 EF-Tu.GTP.ser3-tRNA + 5 EF-Tu.GTP.serT-tRNA + 5 EF-Tu.GTP.serV-tRNA + 15 EF-Tu.GTP.thr1-tRNA + 10 EF-Tu.GTP.thr2-tRNA + 5 EF-Tu.GTP.thr3-tRNA + 15 EF-Tu.GTP.tyr1-tRNA + 10 EF-Tu.GTP.val1-tRNA + 10 EF-Tu.GTP.val3-tRNA + 2325 mg2 + rib_ini_b0912_5 -> rib_70_elo1_b0912_5_cplx

2713. tl_elo_b0912_5_rib2
   460 H2O + rib_70_elo1_b0912_5_cplx -> 460 EF-G.GDP + 460 EF-Tu.GDP + 15 ala1_tRNA + 20 ala2_tRNA + 35 arg1_tRNA + 5 argU_tRNA + 10 asn1_tRNA + 15 asp1_tRNA + 5 fmet_tRNA + 10 gln1_tRNA + 5 gln2_tRNA + 50 glu1_tRNA + 25 gly1_tRNA + 10 glyT_tRNA + 920 H+ + 20 hisR_tRNA + 20 ile1_tRNA + 5 ile2_tRNA + 15 leu1_tRNA + 10 leu2_tRNA + 10 leuU_tRNA + 40 lys1_tRNA + 10 met1_tRNA + 2325 mg2 + 15 phe1_tRNA + 920 Phosphate + 5 pro1_tRNA + 10 pro2_tRNA + 5 proL_tRNA + 5 proM_tRNA + rib_70_elo2_b0912_5_cplx + 5 ser2_tRNA + 10 ser3_tRNA + 5 serT_tRNA + 5 serV_tRNA + 15 thr1_tRNA + 10 thr2_tRNA + 5 thr3_tRNA + 15 tyr1_tRNA + 10 val1_tRNA + 10 val3_tRNA

2714. tl_elo_b0930_13_rib1
   6045 EF-G.GTP + 416 EF-Tu.GTP.ala1-tRNA + 117 EF-Tu.GTP.ala2-tRNA + 429 EF-Tu.GTP.arg1-tRNA + 13 EF-Tu.GTP.argW-tRNA + 260 EF-Tu.GTP.asn1-tRNA + 403 EF-Tu.GTP.asp1-tRNA + 52 EF-Tu.GTP.cysT-tRNA + 130 EF-Tu.GTP.gln1-tRNA + 39 EF-Tu.GTP.gln2-tRNA + 481 EF-Tu.GTP.glu1-tRNA + 364 EF-Tu.GTP.gly1-tRNA + 39 EF-Tu.GTP.glyT-tRNA + 13 EF-Tu.GTP.glyU-tRNA + 104 EF-Tu.GTP.hisR-tRNA + 221 EF-Tu.GTP.ile1-tRNA + 351 EF-Tu.GTP.leu1-tRNA + 26 EF-Tu.GTP.leu2-tRNA + 91 EF-Tu.GTP.leuU-tRNA + 247 EF-Tu.GTP.lys1-tRNA + 117 EF-Tu.GTP.met1-tRNA + 364 EF-Tu.GTP.phe1-tRNA + 169 EF-Tu.GTP.pro1-tRNA + 26 EF-Tu.GTP.pro2-tRNA + 13 EF-Tu.GTP.proL-tRNA + 39 EF-Tu.GTP.proM-tRNA + 65 EF-Tu.GTP.ser1-tRNA + 91 EF-Tu.GTP.ser2-tRNA + 26 EF-Tu.GTP.ser3-tRNA + 52 EF-Tu.GTP.serT-tRNA + 78 EF-Tu.GTP.serV-tRNA + 169 EF-Tu.GTP.thr1-tRNA + 65 EF-Tu.GTP.thr2-tRNA + 52 EF-Tu.GTP.thr3-tRNA + 13 EF-Tu.GTP.thrU-tRNA + 91 EF-Tu.GTP.trpT-tRNA + 208 EF-Tu.GTP.tyr1-tRNA + 286 EF-Tu.GTP.val1-tRNA + 117 EF-Tu.GTP.val2-tRNA + 208 EF-Tu.GTP.val3-tRNA + 30225 mg2 + rib_ini_b0930_13 -> rib_70_elo1_b0930_13_cplx

2715. tl_elo_b0930_13_rib2
   6032 H2O + rib_70_elo1_b0930_13_cplx -> 6032 EF-G.GDP + 6032 EF-Tu.GDP + 416 ala1_tRNA + 117 ala2_tRNA + 429 arg1_tRNA + 13 argW_tRNA + 260 asn1_tRNA + 403 asp1_tRNA + 52 cysT_tRNA + 13 fmet_tRNA + 130 gln1_tRNA + 39 gln2_tRNA + 481 glu1_tRNA + 364 gly1_tRNA + 39 glyT_tRNA + 13 glyU_tRNA + 12064 H+ + 104 hisR_tRNA + 221 ile1_tRNA + 351 leu1_tRNA + 26 leu2_tRNA + 91 leuU_tRNA + 247 lys1_tRNA + 117 met1_tRNA + 30225 mg2 + 351 phe1_tRNA + 12064 Phosphate + 169 pro1_tRNA + 26 pro2_tRNA + 13 proL_tRNA + 39 proM_tRNA + rib_70_elo2_b0930_13_cplx + 65 ser1_tRNA + 91 ser2_tRNA + 26 ser3_tRNA + 52 serT_tRNA + 78 serV_tRNA + 169 thr1_tRNA + 65 thr2_tRNA + 52 thr3_tRNA + 13 thrU_tRNA + 91 trpT_tRNA + 208 tyr1_tRNA + 286 val1_tRNA + 117 val2_tRNA + 208 val3_tRNA

2716. tl_elo_b0930_1_rib1
   465 EF-G.GTP + 32 EF-Tu.GTP.ala1-tRNA + 9 EF-Tu.GTP.ala2-tRNA + 33 EF-Tu.GTP.arg1-tRNA + EF-Tu.GTP.argW-tRNA + 20 EF-Tu.GTP.asn1-tRNA + 31 EF-Tu.GTP.asp1-tRNA + 4 EF-Tu.GTP.cysT-tRNA + 10 EF-Tu.GTP.gln1-tRNA + 3 EF-Tu.GTP.gln2-tRNA + 37 EF-Tu.GTP.glu1-tRNA + 28 EF-Tu.GTP.gly1-tRNA + 3 EF-Tu.GTP.glyT-tRNA + EF-Tu.GTP.glyU-tRNA + 8 EF-Tu.GTP.hisR-tRNA + 17 EF-Tu.GTP.ile1-tRNA + 27 EF-Tu.GTP.leu1-tRNA + 2 EF-Tu.GTP.leu2-tRNA + 7 EF-Tu.GTP.leuU-tRNA + 19 EF-Tu.GTP.lys1-tRNA + 9 EF-Tu.GTP.met1-tRNA + 28 EF-Tu.GTP.phe1-tRNA + 13 EF-Tu.GTP.pro1-tRNA + 2 EF-Tu.GTP.pro2-tRNA + EF-Tu.GTP.proL-tRNA + 3 EF-Tu.GTP.proM-tRNA + 5 EF-Tu.GTP.ser1-tRNA + 7 EF-Tu.GTP.ser2-tRNA + 2 EF-Tu.GTP.ser3-tRNA + 4 EF-Tu.GTP.serT-tRNA + 6 EF-Tu.GTP.serV-tRNA + 13 EF-Tu.GTP.thr1-tRNA + 5 EF-Tu.GTP.thr2-tRNA + 4 EF-Tu.GTP.thr3-tRNA + EF-Tu.GTP.thrU-tRNA + 7 EF-Tu.GTP.trpT-tRNA + 16 EF-Tu.GTP.tyr1-tRNA + 22 EF-Tu.GTP.val1-tRNA + 9 EF-Tu.GTP.val2-tRNA + 16 EF-Tu.GTP.val3-tRNA + 2325 mg2 + rib_ini_b0930_1 -> rib_70_elo1_b0930_1_cplx

2717. tl_elo_b0930_1_rib2
   464 H2O + rib_70_elo1_b0930_1_cplx -> 464 EF-G.GDP + 464 EF-Tu.GDP + 32 ala1_tRNA + 9 ala2_tRNA + 33 arg1_tRNA + argW_tRNA + 20 asn1_tRNA + 31 asp1_tRNA + 4 cysT_tRNA + fmet_tRNA + 10 gln1_tRNA + 3 gln2_tRNA + 37 glu1_tRNA + 28 gly1_tRNA + 3 glyT_tRNA + glyU_tRNA + 928 H+ + 8 hisR_tRNA + 17 ile1_tRNA + 27 leu1_tRNA + 2 leu2_tRNA + 7 leuU_tRNA + 19 lys1_tRNA + 9 met1_tRNA + 2325 mg2 + 27 phe1_tRNA + 928 Phosphate + 13 pro1_tRNA + 2 pro2_tRNA + proL_tRNA + 3 proM_tRNA + rib_70_elo2_b0930_1_cplx + 5 ser1_tRNA + 7 ser2_tRNA + 2 ser3_tRNA + 4 serT_tRNA + 6 serV_tRNA + 13 thr1_tRNA + 5 thr2_tRNA + 4 thr3_tRNA + thrU_tRNA + 7 trpT_tRNA + 16 tyr1_tRNA + 22 val1_tRNA + 9 val2_tRNA + 16 val3_tRNA

2718. tl_elo_b0930_27_rib1
   12555 EF-G.GTP + 864 EF-Tu.GTP.ala1-tRNA + 243 EF-Tu.GTP.ala2-tRNA + 891 EF-Tu.GTP.arg1-tRNA + 27 EF-Tu.GTP.argW-tRNA + 540 EF-Tu.GTP.asn1-tRNA + 837 EF-Tu.GTP.asp1-tRNA + 108 EF-Tu.GTP.cysT-tRNA + 270 EF-Tu.GTP.gln1-tRNA + 81 EF-Tu.GTP.gln2-tRNA + 999 EF-Tu.GTP.glu1-tRNA + 756 EF-Tu.GTP.gly1-tRNA + 81 EF-Tu.GTP.glyT-tRNA + 27 EF-Tu.GTP.glyU-tRNA + 216 EF-Tu.GTP.hisR-tRNA + 459 EF-Tu.GTP.ile1-tRNA + 729 EF-Tu.GTP.leu1-tRNA + 54 EF-Tu.GTP.leu2-tRNA + 189 EF-Tu.GTP.leuU-tRNA + 513 EF-Tu.GTP.lys1-tRNA + 243 EF-Tu.GTP.met1-tRNA + 756 EF-Tu.GTP.phe1-tRNA + 351 EF-Tu.GTP.pro1-tRNA + 54 EF-Tu.GTP.pro2-tRNA + 27 EF-Tu.GTP.proL-tRNA + 81 EF-Tu.GTP.proM-tRNA + 135 EF-Tu.GTP.ser1-tRNA + 189 EF-Tu.GTP.ser2-tRNA + 54 EF-Tu.GTP.ser3-tRNA + 108 EF-Tu.GTP.serT-tRNA + 162 EF-Tu.GTP.serV-tRNA + 351 EF-Tu.GTP.thr1-tRNA + 135 EF-Tu.GTP.thr2-tRNA + 108 EF-Tu.GTP.thr3-tRNA + 27 EF-Tu.GTP.thrU-tRNA + 189 EF-Tu.GTP.trpT-tRNA + 432 EF-Tu.GTP.tyr1-tRNA + 594 EF-Tu.GTP.val1-tRNA + 243 EF-Tu.GTP.val2-tRNA + 432 EF-Tu.GTP.val3-tRNA + 62775 mg2 + rib_ini_b0930_27 -> rib_70_elo1_b0930_27_cplx

2719. tl_elo_b0930_27_rib2
   12528 H2O + rib_70_elo1_b0930_27_cplx -> 12528 EF-G.GDP + 12528 EF-Tu.GDP + 864 ala1_tRNA + 243 ala2_tRNA + 891 arg1_tRNA + 27 argW_tRNA + 540 asn1_tRNA + 837 asp1_tRNA + 108 cysT_tRNA + 27 fmet_tRNA + 270 gln1_tRNA + 81 gln2_tRNA + 999 glu1_tRNA + 756 gly1_tRNA + 81 glyT_tRNA + 27 glyU_tRNA + 25056 H+ + 216 hisR_tRNA + 459 ile1_tRNA + 729 leu1_tRNA + 54 leu2_tRNA + 189 leuU_tRNA + 513 lys1_tRNA + 243 met1_tRNA + 62775 mg2 + 729 phe1_tRNA + 25056 Phosphate + 351 pro1_tRNA + 54 pro2_tRNA + 27 proL_tRNA + 81 proM_tRNA + rib_70_elo2_b0930_27_cplx + 135 ser1_tRNA + 189 ser2_tRNA + 54 ser3_tRNA + 108 serT_tRNA + 162 serV_tRNA + 351 thr1_tRNA + 135 thr2_tRNA + 108 thr3_tRNA + 27 thrU_tRNA + 189 trpT_tRNA + 432 tyr1_tRNA + 594 val1_tRNA + 243 val2_tRNA + 432 val3_tRNA

2720. tl_elo_b0969_1_rib1
   108 EF-G.GTP + 7 EF-Tu.GTP.ala1-tRNA + EF-Tu.GTP.ala2-tRNA + 5 EF-Tu.GTP.arg1-tRNA + 4 EF-Tu.GTP.asn1-tRNA + 2 EF-Tu.GTP.asp1-tRNA + EF-Tu.GTP.cysT-tRNA + EF-Tu.GTP.gln1-tRNA + EF-Tu.GTP.gln2-tRNA + 13 EF-Tu.GTP.glu1-tRNA + 6 EF-Tu.GTP.gly1-tRNA + EF-Tu.GTP.glyU-tRNA + EF-Tu.GTP.hisR-tRNA + 6 EF-Tu.GTP.ile1-tRNA + EF-Tu.GTP.ile2-tRNA + 7 EF-Tu.GTP.leu1-tRNA + EF-Tu.GTP.leuU-tRNA + EF-Tu.GTP.leuZ-tRNA + 10 EF-Tu.GTP.lys1-tRNA + 2 EF-Tu.GTP.met1-tRNA + 6 EF-Tu.GTP.phe1-tRNA + 6 EF-Tu.GTP.pro1-tRNA + EF-Tu.GTP.proM-tRNA + EF-Tu.GTP.ser2-tRNA + EF-Tu.GTP.ser3-tRNA + EF-Tu.GTP.serT-tRNA + 4 EF-Tu.GTP.serV-tRNA + 2 EF-Tu.GTP.thr1-tRNA + EF-Tu.GTP.thr2-tRNA + EF-Tu.GTP.thr3-tRNA + 2 EF-Tu.GTP.trpT-tRNA + 4 EF-Tu.GTP.tyr1-tRNA + 7 EF-Tu.GTP.val1-tRNA + 540 mg2 + rib_ini_b0969_1 -> rib_70_elo1_b0969_1_cplx

2721. tl_elo_b0969_1_rib2
   107 H2O + rib_70_elo1_b0969_1_cplx -> 107 EF-G.GDP + 107 EF-Tu.GDP + 7 ala1_tRNA + ala2_tRNA + 5 arg1_tRNA + 4 asn1_tRNA + 2 asp1_tRNA + cysT_tRNA + fmet_tRNA + gln1_tRNA + gln2_tRNA + 13 glu1_tRNA + 6 gly1_tRNA + glyU_tRNA + 214 H+ + hisR_tRNA + 5 ile1_tRNA + ile2_tRNA + 7 leu1_tRNA + leuU_tRNA + leuZ_tRNA + 10 lys1_tRNA + 2 met1_tRNA + 540 mg2 + 6 phe1_tRNA + 214 Phosphate + 6 pro1_tRNA + proM_tRNA + rib_70_elo2_b0969_1_cplx + ser2_tRNA + ser3_tRNA + serT_tRNA + 4 serV_tRNA + 2 thr1_tRNA + thr2_tRNA + thr3_tRNA + 2 trpT_tRNA + 4 tyr1_tRNA + 7 val1_tRNA

2722. tl_elo_b0969_3_rib1
   324 EF-G.GTP + 21 EF-Tu.GTP.ala1-tRNA + 3 EF-Tu.GTP.ala2-tRNA + 15 EF-Tu.GTP.arg1-tRNA + 12 EF-Tu.GTP.asn1-tRNA + 6 EF-Tu.GTP.asp1-tRNA + 3 EF-Tu.GTP.cysT-tRNA + 3 EF-Tu.GTP.gln1-tRNA + 3 EF-Tu.GTP.gln2-tRNA + 39 EF-Tu.GTP.glu1-tRNA + 18 EF-Tu.GTP.gly1-tRNA + 3 EF-Tu.GTP.glyU-tRNA + 3 EF-Tu.GTP.hisR-tRNA + 18 EF-Tu.GTP.ile1-tRNA + 3 EF-Tu.GTP.ile2-tRNA + 21 EF-Tu.GTP.leu1-tRNA + 3 EF-Tu.GTP.leuU-tRNA + 3 EF-Tu.GTP.leuZ-tRNA + 30 EF-Tu.GTP.lys1-tRNA + 6 EF-Tu.GTP.met1-tRNA + 18 EF-Tu.GTP.phe1-tRNA + 18 EF-Tu.GTP.pro1-tRNA + 3 EF-Tu.GTP.proM-tRNA + 3 EF-Tu.GTP.ser2-tRNA + 3 EF-Tu.GTP.ser3-tRNA + 3 EF-Tu.GTP.serT-tRNA + 12 EF-Tu.GTP.serV-tRNA + 6 EF-Tu.GTP.thr1-tRNA + 3 EF-Tu.GTP.thr2-tRNA + 3 EF-Tu.GTP.thr3-tRNA + 6 EF-Tu.GTP.trpT-tRNA + 12 EF-Tu.GTP.tyr1-tRNA + 21 EF-Tu.GTP.val1-tRNA + 1620 mg2 + rib_ini_b0969_3 -> rib_70_elo1_b0969_3_cplx

2723. tl_elo_b0969_3_rib2
   321 H2O + rib_70_elo1_b0969_3_cplx -> 321 EF-G.GDP + 321 EF-Tu.GDP + 21 ala1_tRNA + 3 ala2_tRNA + 15 arg1_tRNA + 12 asn1_tRNA + 6 asp1_tRNA + 3 cysT_tRNA + 3 fmet_tRNA + 3 gln1_tRNA + 3 gln2_tRNA + 39 glu1_tRNA + 18 gly1_tRNA + 3 glyU_tRNA + 642 H+ + 3 hisR_tRNA + 15 ile1_tRNA + 3 ile2_tRNA + 21 leu1_tRNA + 3 leuU_tRNA + 3 leuZ_tRNA + 30 lys1_tRNA + 6 met1_tRNA + 1620 mg2 + 18 phe1_tRNA + 642 Phosphate + 18 pro1_tRNA + 3 proM_tRNA + rib_70_elo2_b0969_3_cplx + 3 ser2_tRNA + 3 ser3_tRNA + 3 serT_tRNA + 12 serV_tRNA + 6 thr1_tRNA + 3 thr2_tRNA + 3 thr3_tRNA + 6 trpT_tRNA + 12 tyr1_tRNA + 21 val1_tRNA

2724. tl_elo_b0969_6_rib1
   648 EF-G.GTP + 42 EF-Tu.GTP.ala1-tRNA + 6 EF-Tu.GTP.ala2-tRNA + 30 EF-Tu.GTP.arg1-tRNA + 24 EF-Tu.GTP.asn1-tRNA + 12 EF-Tu.GTP.asp1-tRNA + 6 EF-Tu.GTP.cysT-tRNA + 6 EF-Tu.GTP.gln1-tRNA + 6 EF-Tu.GTP.gln2-tRNA + 78 EF-Tu.GTP.glu1-tRNA + 36 EF-Tu.GTP.gly1-tRNA + 6 EF-Tu.GTP.glyU-tRNA + 6 EF-Tu.GTP.hisR-tRNA + 36 EF-Tu.GTP.ile1-tRNA + 6 EF-Tu.GTP.ile2-tRNA + 42 EF-Tu.GTP.leu1-tRNA + 6 EF-Tu.GTP.leuU-tRNA + 6 EF-Tu.GTP.leuZ-tRNA + 60 EF-Tu.GTP.lys1-tRNA + 12 EF-Tu.GTP.met1-tRNA + 36 EF-Tu.GTP.phe1-tRNA + 36 EF-Tu.GTP.pro1-tRNA + 6 EF-Tu.GTP.proM-tRNA + 6 EF-Tu.GTP.ser2-tRNA + 6 EF-Tu.GTP.ser3-tRNA + 6 EF-Tu.GTP.serT-tRNA + 24 EF-Tu.GTP.serV-tRNA + 12 EF-Tu.GTP.thr1-tRNA + 6 EF-Tu.GTP.thr2-tRNA + 6 EF-Tu.GTP.thr3-tRNA + 12 EF-Tu.GTP.trpT-tRNA + 24 EF-Tu.GTP.tyr1-tRNA + 42 EF-Tu.GTP.val1-tRNA + 3240 mg2 + rib_ini_b0969_6 -> rib_70_elo1_b0969_6_cplx

2725. tl_elo_b0969_6_rib2
   642 H2O + rib_70_elo1_b0969_6_cplx -> 642 EF-G.GDP + 642 EF-Tu.GDP + 42 ala1_tRNA + 6 ala2_tRNA + 30 arg1_tRNA + 24 asn1_tRNA + 12 asp1_tRNA + 6 cysT_tRNA + 6 fmet_tRNA + 6 gln1_tRNA + 6 gln2_tRNA + 78 glu1_tRNA + 36 gly1_tRNA + 6 glyU_tRNA + 1284 H+ + 6 hisR_tRNA + 30 ile1_tRNA + 6 ile2_tRNA + 42 leu1_tRNA + 6 leuU_tRNA + 6 leuZ_tRNA + 60 lys1_tRNA + 12 met1_tRNA + 3240 mg2 + 36 phe1_tRNA + 1284 Phosphate + 36 pro1_tRNA + 6 proM_tRNA + rib_70_elo2_b0969_6_cplx + 6 ser2_tRNA + 6 ser3_tRNA + 6 serT_tRNA + 24 serV_tRNA + 12 thr1_tRNA + 6 thr2_tRNA + 6 thr3_tRNA + 12 trpT_tRNA + 24 tyr1_tRNA + 42 val1_tRNA

2726. tl_elo_b1066_11_rib1
   2123 EF-G.GTP + 88 EF-Tu.GTP.ala1-tRNA + 66 EF-Tu.GTP.ala2-tRNA + 176 EF-Tu.GTP.arg1-tRNA + 11 EF-Tu.GTP.argW-tRNA + 77 EF-Tu.GTP.asn1-tRNA + 132 EF-Tu.GTP.asp1-tRNA + 22 EF-Tu.GTP.cysT-tRNA + 33 EF-Tu.GTP.gln1-tRNA + 44 EF-Tu.GTP.gln2-tRNA + 99 EF-Tu.GTP.glu1-tRNA + 132 EF-Tu.GTP.gly1-tRNA + 22 EF-Tu.GTP.glyT-tRNA + 22 EF-Tu.GTP.glyU-tRNA + 99 EF-Tu.GTP.hisR-tRNA + 88 EF-Tu.GTP.ile1-tRNA + 88 EF-Tu.GTP.leu1-tRNA + 11 EF-Tu.GTP.leu2-tRNA + 44 EF-Tu.GTP.leuU-tRNA + 44 EF-Tu.GTP.leuZ-tRNA + 99 EF-Tu.GTP.lys1-tRNA + 55 EF-Tu.GTP.met1-tRNA + 110 EF-Tu.GTP.phe1-tRNA + 22 EF-Tu.GTP.pro1-tRNA + 22 EF-Tu.GTP.proL-tRNA + 44 EF-Tu.GTP.proM-tRNA + 11 EF-Tu.GTP.ser1-tRNA + 11 EF-Tu.GTP.ser2-tRNA + 11 EF-Tu.GTP.ser3-tRNA + 22 EF-Tu.GTP.serT-tRNA + 33 EF-Tu.GTP.serV-tRNA + 44 EF-Tu.GTP.thr1-tRNA + 11 EF-Tu.GTP.thr2-tRNA + 22 EF-Tu.GTP.thr3-tRNA + 11 EF-Tu.GTP.thrU-tRNA + 66 EF-Tu.GTP.trpT-tRNA + 121 EF-Tu.GTP.tyr1-tRNA + 66 EF-Tu.GTP.val1-tRNA + 11 EF-Tu.GTP.val2-tRNA + 33 EF-Tu.GTP.val3-tRNA + 10615 mg2 + rib_ini_b1066_11 -> rib_70_elo1_b1066_11_cplx

2727. tl_elo_b1066_11_rib2
   2112 H2O + rib_70_elo1_b1066_11_cplx -> 2112 EF-G.GDP + 2112 EF-Tu.GDP + 88 ala1_tRNA + 66 ala2_tRNA + 165 arg1_tRNA + 11 argW_tRNA + 77 asn1_tRNA + 132 asp1_tRNA + 22 cysT_tRNA + 11 fmet_tRNA + 33 gln1_tRNA + 44 gln2_tRNA + 99 glu1_tRNA + 132 gly1_tRNA + 22 glyT_tRNA + 22 glyU_tRNA + 4224 H+ + 99 hisR_tRNA + 88 ile1_tRNA + 88 leu1_tRNA + 11 leu2_tRNA + 44 leuU_tRNA + 44 leuZ_tRNA + 99 lys1_tRNA + 55 met1_tRNA + 10615 mg2 + 110 phe1_tRNA + 4224 Phosphate + 22 pro1_tRNA + 22 proL_tRNA + 44 proM_tRNA + rib_70_elo2_b1066_11_cplx + 11 ser1_tRNA + 11 ser2_tRNA + 11 ser3_tRNA + 22 serT_tRNA + 33 serV_tRNA + 44 thr1_tRNA + 11 thr2_tRNA + 22 thr3_tRNA + 11 thrU_tRNA + 66 trpT_tRNA + 121 tyr1_tRNA + 66 val1_tRNA + 11 val2_tRNA + 33 val3_tRNA

2728. tl_elo_b1066_1_rib1
   193 EF-G.GTP + 8 EF-Tu.GTP.ala1-tRNA + 6 EF-Tu.GTP.ala2-tRNA + 16 EF-Tu.GTP.arg1-tRNA + EF-Tu.GTP.argW-tRNA + 7 EF-Tu.GTP.asn1-tRNA + 12 EF-Tu.GTP.asp1-tRNA + 2 EF-Tu.GTP.cysT-tRNA + 3 EF-Tu.GTP.gln1-tRNA + 4 EF-Tu.GTP.gln2-tRNA + 9 EF-Tu.GTP.glu1-tRNA + 12 EF-Tu.GTP.gly1-tRNA + 2 EF-Tu.GTP.glyT-tRNA + 2 EF-Tu.GTP.glyU-tRNA + 9 EF-Tu.GTP.hisR-tRNA + 8 EF-Tu.GTP.ile1-tRNA + 8 EF-Tu.GTP.leu1-tRNA + EF-Tu.GTP.leu2-tRNA + 4 EF-Tu.GTP.leuU-tRNA + 4 EF-Tu.GTP.leuZ-tRNA + 9 EF-Tu.GTP.lys1-tRNA + 5 EF-Tu.GTP.met1-tRNA + 10 EF-Tu.GTP.phe1-tRNA + 2 EF-Tu.GTP.pro1-tRNA + 2 EF-Tu.GTP.proL-tRNA + 4 EF-Tu.GTP.proM-tRNA + EF-Tu.GTP.ser1-tRNA + EF-Tu.GTP.ser2-tRNA + EF-Tu.GTP.ser3-tRNA + 2 EF-Tu.GTP.serT-tRNA + 3 EF-Tu.GTP.serV-tRNA + 4 EF-Tu.GTP.thr1-tRNA + EF-Tu.GTP.thr2-tRNA + 2 EF-Tu.GTP.thr3-tRNA + EF-Tu.GTP.thrU-tRNA + 6 EF-Tu.GTP.trpT-tRNA + 11 EF-Tu.GTP.tyr1-tRNA + 6 EF-Tu.GTP.val1-tRNA + EF-Tu.GTP.val2-tRNA + 3 EF-Tu.GTP.val3-tRNA + 965 mg2 + rib_ini_b1066_1 -> rib_70_elo1_b1066_1_cplx

2729. tl_elo_b1066_1_rib2
   192 H2O + rib_70_elo1_b1066_1_cplx -> 192 EF-G.GDP + 192 EF-Tu.GDP + 8 ala1_tRNA + 6 ala2_tRNA + 15 arg1_tRNA + argW_tRNA + 7 asn1_tRNA + 12 asp1_tRNA + 2 cysT_tRNA + fmet_tRNA + 3 gln1_tRNA + 4 gln2_tRNA + 9 glu1_tRNA + 12 gly1_tRNA + 2 glyT_tRNA + 2 glyU_tRNA + 384 H+ + 9 hisR_tRNA + 8 ile1_tRNA + 8 leu1_tRNA + leu2_tRNA + 4 leuU_tRNA + 4 leuZ_tRNA + 9 lys1_tRNA + 5 met1_tRNA + 965 mg2 + 10 phe1_tRNA + 384 Phosphate + 2 pro1_tRNA + 2 proL_tRNA + 4 proM_tRNA + rib_70_elo2_b1066_1_cplx + ser1_tRNA + ser2_tRNA + ser3_tRNA + 2 serT_tRNA + 3 serV_tRNA + 4 thr1_tRNA + thr2_tRNA + 2 thr3_tRNA + thrU_tRNA + 6 trpT_tRNA + 11 tyr1_tRNA + 6 val1_tRNA + val2_tRNA + 3 val3_tRNA

2730. tl_elo_b1066_5_rib1